2702.107 (emmamglass/bacterialvaginosis_interactions): Taurine and hypotaurine metabolism
Organism: Gardnerella vaginalis
3 reactions and 2 genes.
The model file names no subsystems; reactions are grouped by the subsystem or pathway that their identifiers have in BiGG, VMH, KEGG or MetaCyc, so a group may be only a fragment of its pathway.
Identifiers like gvh:HMPREF9231_0975 are KEGG genes, often of other species, which seem to stand in for this genome's matching genes.

- Phosphate + Acetyl-CoA <-> Acetylphosphate + CoA in the cytosol. Acetyl-Coa:Phosphate Acetyltransferase (EC 2.3.1.8), encoded by gvh:HMPREF9231_0975.
- ATP + Acetate <-> ADP + Acetylphosphate in the cytosol. Acetate Kinase (Ec:2.7.2.1) (EC 2.7.2.15), encoded by gvh:HMPREF9231_0976.
- Cysteamine + O2 <-> H+ + Hypotaurine in the cytosol. Cysteamine:oxygen oxidoreductase (EC 1.13.11.19), no gene assigned.